Pathway: Metabolic pathways - Engelhardtia mirabilis (part 2 of 6)
KEGG pathway pbap01100
Organism: Engelhardtia mirabilis (Prokaryotes > Bacteria > Planctomycetota > Engelhardtia)
Projected from a reference pathway through KEGG orthologs, so not all of it need apply to this organism.
Only part of this genome's gene assignments is listed here.

PreQ1 biosynthesis, GTP => 7-Aminomethyl-7-deazaguanine (module M00988, complete in this genome)
Step 6: 6-Carboxy-5,6,7,8-tetrahydropterin <=> 7-Carboxy-7-carbaguanine. 6-Carboxy-5,6,7,8-tetrahydropterin <=> 7-Carboxy-7-carbaguanine + Ammonia (R10002, EC 4.3.99.3). Catalysed by 7-carboxy-7-deazaguanine synthase: queE (Pla133_17620).
Step 7: 7-Carboxy-7-carbaguanine <=> 7-Cyano-7-carbaguanine. 2 ATP + Ammonia + 7-Carboxy-7-carbaguanine <=> 2 AMP + 2 Diphosphate + 7-Cyano-7-carbaguanine (R09978, EC 6.3.4.20). Catalysed by 7-cyano-7-deazaguanine synthase: queC_2 (Pla133_15810).
Step 8: 7-Cyano-7-carbaguanine <=> 7-Aminomethyl-7-carbaguanine. 7-Aminomethyl-7-carbaguanine + 2 NADP+ <=> 7-Cyano-7-carbaguanine + 2 NADPH + 2 H+ (R07605, EC 1.7.1.13). Catalysed by 7-cyano-7-deazaguanine reductase: queF (Pla133_28580).

Citrate cycle, first carbon oxidation, oxaloacetate => 2-oxoglutarate (module M00010, complete in this genome)
Step 1: Oxaloacetate + Acetyl-CoA <=> Citrate. Citrate + CoA <=> Acetyl-CoA + H2O + Oxaloacetate (R00351, EC 2.3.3.5). Catalysed by 2-methylcitrate synthase: gltA_3 (Pla133_30330).
Step 2: Citrate <=> Isocitrate. Citrate <=> cis-Aconitate + H2O (R01325, EC 4.2.1.3). Catalysed by aconitate hydratase A / 2-methylisocitrate dehydratase: acoA (Pla133_15900). Then: Isocitrate <=> cis-Aconitate + H2O (R01900, EC 4.2.1.3). Catalysed by aconitate hydratase A / 2-methylisocitrate dehydratase: acoA. Alternatively: Citrate <=> Isocitrate (R01324, EC 4.2.1.3). Catalysed by aconitate hydratase A / 2-methylisocitrate dehydratase: acoA.
Step 3: Isocitrate <=> 2-Oxoglutarate. Isocitrate + NADP+ <=> Oxalosuccinate + NADPH + H+ (R01899, EC 1.1.1.42). Catalysed by isocitrate dehydrogenase: icd_1 (Pla133_08920), icd_2 (Pla133_26810). Then: Oxalosuccinate <=> 2-Oxoglutarate + CO2 (R00268, EC 1.1.1.42). Catalysed by isocitrate dehydrogenase: icd_1, icd_2. Alternatively: Isocitrate + NADP+ <=> 2-Oxoglutarate + CO2 + NADPH + H+ (R00267, EC 1.1.1.42). Catalysed by isocitrate dehydrogenase: icd_1, icd_2.

Citrate cycle, second carbon oxidation, 2-oxoglutarate => oxaloacetate (module M00011, complete in this genome)
Step 1: 2-Oxoglutarate + Enzyme N6-(lipoyl)lysine => [Dihydrolipoyllysine-residue succinyltransferase] S-succinyldihydrolipoyllysine. 2-Oxoglutarate + Thiamin diphosphate <=> 3-Carboxy-1-hydroxypropyl-ThPP + CO2 (R00621, EC 1.2.4.2). Catalysed by 2-oxoglutarate dehydrogenase E1 component: sucA (Pla133_21890). Then: 3-Carboxy-1-hydroxypropyl-ThPP + Enzyme N6-(lipoyl)lysine <=> [Dihydrolipoyllysine-residue succinyltransferase] S-succinyldihydrolipoyllysine + Thiamin diphosphate (R03316, EC 1.2.4.2). Catalysed by 2-oxoglutarate dehydrogenase E1 component: sucA. Alternatively: 2-Oxoglutarate + Enzyme N6-(lipoyl)lysine <=> [Dihydrolipoyllysine-residue succinyltransferase] S-succinyldihydrolipoyllysine + CO2 (R01700, EC 1.2.4.2). Catalysed by 2-oxoglutarate dehydrogenase E1 component: sucA.
Step 2: [Dihydrolipoyllysine-residue succinyltransferase] S-succinyldihydrolipoyllysine => Succinyl-CoA + Enzyme N6-(dihydrolipoyl)lysine. Succinyl-CoA + Enzyme N6-(dihydrolipoyl)lysine <=> CoA + [Dihydrolipoyllysine-residue succinyltransferase] S-succinyldihydrolipoyllysine (R02570, EC 2.3.1.61). Catalysed by 2-oxoglutarate dehydrogenase E2 component (dihydrolipoamide succinyltransferase): sucB (Pla133_21880).
Step 3: Enzyme N6-(dihydrolipoyl)lysine <=> Enzyme N6-(lipoyl)lysine. Enzyme N6-(dihydrolipoyl)lysine + NAD+ <=> Enzyme N6-(lipoyl)lysine + NADH + H+ (R07618, EC 1.8.1.4). Catalysed by dihydrolipoyl dehydrogenase: lpd (Pla133_12130), lpd3 (Pla133_21870), pdhD (Pla133_47070).
* Alternative to steps 1-2: 2-Oxoglutarate <=> Succinyl-CoA. 2 Reduced ferredoxin + Succinyl-CoA + CO2 + 2 H+ <=> 2 Oxidized ferredoxin + 2-Oxoglutarate + CoA (R01197, EC 1.2.7.11, 1.2.7.3). Catalysed by 2-oxoglutarate/2-oxoacid ferredoxin oxidoreductase subunit alpha: korA (Pla133_09120); 2-oxoglutarate/2-oxoacid ferredoxin oxidoreductase subunit beta: korB (Pla133_09130).
Step 4: Succinyl-CoA <=> Succinate. ATP + Succinate + CoA <=> ADP + Orthophosphate + Succinyl-CoA (R00405, EC 6.2.1.5). Catalysed by succinyl-CoA synthetase alpha subunit: sucD (Pla133_22560); succinyl-CoA synthetase beta subunit: sucC (Pla133_22550).
Step 5: Succinate <=> Fumarate. Quinone + Succinate <=> Hydroquinone + Fumarate (R02164, EC 1.3.5.1). Catalysed by succinate dehydrogenase flavoprotein subunit: frdA (Pla133_26360); succinate dehydrogenase iron-sulfur subunit: frdB (Pla133_26370).
Step 6: Fumarate <=> (S)-Malate. (S)-Malate <=> Fumarate + H2O (R01082, EC 4.2.1.2). Catalysed by fumarate hydratase, class II: fumC (Pla133_22480).
Step 7: (S)-Malate <=> Oxaloacetate. (S)-Malate + NAD+ <=> Oxaloacetate + NADH + H+ (R00342, EC 1.1.1.37). Catalysed by malate dehydrogenase: mdh_1 (Pla133_22470), mdh_2 (Pla133_30640). Alternatively: (S)-Malate + Quinone <=> Oxaloacetate + Hydroquinone (R00361, EC 1.1.5.4). Catalysed by malate dehydrogenase (quinone): mqo (Pla133_22490).

UDP-MurNAc biosynthesis, Fru-6P => UDP-MurNAc (module M00995, complete in this genome)
Step 1: D-Fructose 6-phosphate <=> D-Glucosamine 6-phosphate. L-Glutamine + D-Fructose 6-phosphate <=> L-Glutamate + D-Glucosamine 6-phosphate (R00768, EC 2.6.1.16). Catalysed by glutamine---fructose-6-phosphate transaminase (isomerizing): glmS (Pla133_24970).
Step 2: D-Glucosamine 6-phosphate <=> alpha-D-Glucosamine 1-phosphate. alpha-D-Glucosamine 1-phosphate <=> D-Glucosamine 6-phosphate (R02060, EC 5.4.2.10). Catalysed by phosphoglucosamine mutase: glmM (Pla133_36190).
Step 3: alpha-D-Glucosamine 1-phosphate <=> N-Acetyl-alpha-D-glucosamine 1-phosphate. Acetyl-CoA + alpha-D-Glucosamine 1-phosphate <=> CoA + N-Acetyl-alpha-D-glucosamine 1-phosphate (R05332, EC 2.3.1.157). Catalysed by bifunctional UDP-N-acetylglucosamine pyrophosphorylase / glucosamine-1-phosphate N-acetyltransferase: glmU (Pla133_40110).
Step 4: N-Acetyl-alpha-D-glucosamine 1-phosphate <=> UDP-N-acetyl-alpha-D-glucosamine. UTP + N-Acetyl-alpha-D-glucosamine 1-phosphate <=> Diphosphate + UDP-N-acetyl-alpha-D-glucosamine (R00416, EC 2.7.7.23). Catalysed by bifunctional UDP-N-acetylglucosamine pyrophosphorylase / glucosamine-1-phosphate N-acetyltransferase: glmU.
Step 5: UDP-N-acetyl-alpha-D-glucosamine <=> UDP-N-acetyl-3-(1-carboxyvinyl)-D-glucosamine. Phosphoenolpyruvate + UDP-N-acetyl-alpha-D-glucosamine <=> UDP-N-acetyl-3-(1-carboxyvinyl)-D-glucosamine + Orthophosphate (R00660, EC 2.5.1.7). Catalysed by UDP-N-acetylglucosamine 1-carboxyvinyltransferase: murA (Pla133_30580).
Step 6: UDP-N-acetyl-3-(1-carboxyvinyl)-D-glucosamine <=> UDP-N-acetylmuramate. UDP-N-acetylmuramate + NAD+ <=> UDP-N-acetyl-3-(1-carboxyvinyl)-D-glucosamine + NADH + H+ (R03191, EC 1.3.1.98). Catalysed by UDP-N-acetylmuramate dehydrogenase: murB (Pla133_17870). Alternatively: UDP-N-acetylmuramate + NADP+ <=> UDP-N-acetyl-3-(1-carboxyvinyl)-D-glucosamine + NADPH + H+ (R03192, EC 1.3.1.98). Catalysed by UDP-N-acetylmuramate dehydrogenase: murB.

Ornithine biosynthesis, glutamate => ornithine (module M00028, complete in this genome)
Step 1: L-Glutamate <=> N-Acetyl-L-glutamate. Acetyl-CoA + L-Glutamate <=> CoA + N-Acetyl-L-glutamate (R00259, EC 2.3.1.1). Catalysed by glutamate N-acetyltransferase / amino-acid N-acetyltransferase: argJ (Pla133_41700).
Step 2: N-Acetyl-L-glutamate <=> N-Acetyl-L-glutamate 5-phosphate. ATP + N-Acetyl-L-glutamate <=> ADP + N-Acetyl-L-glutamate 5-phosphate (R02649, EC 2.7.2.8). Catalysed by acetylglutamate kinase: argB (Pla133_41650).
Step 3: N-Acetyl-L-glutamate 5-phosphate <=> N-Acetyl-L-glutamate 5-semialdehyde. N-Acetyl-L-glutamate 5-semialdehyde + Orthophosphate + NADP+ <=> N-Acetyl-L-glutamate 5-phosphate + NADPH + H+ (R03443, EC 1.2.1.38). Catalysed by N-acetyl-gamma-glutamyl-phosphate reductase: argC (Pla133_41640).
Step 4: N-Acetyl-L-glutamate 5-semialdehyde <=> N-Acetylornithine. N-Acetylornithine + 2-Oxoglutarate <=> N-Acetyl-L-glutamate 5-semialdehyde + L-Glutamate (R02283, EC 2.6.1.11). Catalysed by acetylornithine/N-succinyldiaminopimelate aminotransferase: argD (Pla133_41660).
Step 5: N-Acetylornithine <=> L-Ornithine. N-Acetylornithine + H2O <=> Acetate + L-Ornithine (R00669, EC 3.5.1.16). Catalysed by acetylornithine deacetylase: argE (Pla133_34370). Alternatively: N-Acetylornithine + L-Glutamate <=> L-Ornithine + N-Acetyl-L-glutamate (R02282, EC 2.3.1.35). Catalysed by glutamate N-acetyltransferase / amino-acid N-acetyltransferase: argJ.

Glyoxylate cycle (module M00012, complete in this genome)
Step 1: Acetyl-CoA + Oxaloacetate <=> Citrate. Reaction R00351 (gltA_3), as in step 1 of module M00010.
Step 2: Citrate <=> cis-Aconitate. Reaction R01325 (acoA), as in step 2 of module M00010.
Step 3: cis-Aconitate <=> Isocitrate. Reaction R01900 (acoA), as in step 2 of module M00010.
Step 4: Isocitrate <=> Glyoxylate. Isocitrate <=> Succinate + Glyoxylate (R00479, EC 4.1.3.1). Catalysed by isocitrate/methylisocitrate lyase: icl (Pla133_42900).
Step 5: Acetyl-CoA + Glyoxylate <=> (S)-Malate. (S)-Malate + CoA <=> Acetyl-CoA + H2O + Glyoxylate (R00472, EC 2.3.3.9). Catalysed by malate synthase: aceB (Pla133_42910).
Step 6: (S)-Malate <=> Oxaloacetate. Reaction R00342 (mdh_1, mdh_2), as in step 7 of module M00011.

Guanine ribonucleotide biosynthesis, IMP => GDP,GTP (module M00050, complete in this genome)
Step 1: IMP <=> Xanthosine 5'-phosphate. IMP + NAD+ + H2O <=> Xanthosine 5'-phosphate + NADH + H+ (R01130, EC 1.1.1.205). Catalysed by IMP dehydrogenase: guaB_2 (Pla133_21150).
Step 2: Xanthosine 5'-phosphate <=> GMP. ATP + Xanthosine 5'-phosphate + Ammonia <=> AMP + Diphosphate + GMP (R01230, EC 6.3.5.2). Catalysed by GMP synthase (glutamine-hydrolysing): guaA_1 (Pla133_00270), guaA_2 (Pla133_21160), guaA_3 (Pla133_36590). Alternatively: ATP + Xanthosine 5'-phosphate + L-Glutamine + H2O <=> AMP + Diphosphate + GMP + L-Glutamate (R01231, EC 6.3.5.2). Catalysed by GMP synthase (glutamine-hydrolysing): guaA_1, guaA_2, guaA_3.
Step 3: GMP <=> GDP. ATP + GMP <=> ADP + GDP (R00332, EC 2.7.4.8). Catalysed by guanylate kinase: gmk (Pla133_48160).
Step 4: GDP <=> GTP. ATP + GDP <=> ADP + GTP (R00330, EC 2.7.4.6). Catalysed by nucleoside-diphosphate kinase: ndk.

Pyrimidine ribonucleotide biosynthesis, UMP => UDP/UTP,CDP/CTP (module M00052, complete in this genome)
Step 1: UMP <=> UDP. ATP + UMP <=> ADP + UDP (R00158, EC 2.7.4.22). Catalysed by uridylate kinase: pyrH (Pla133_31660).
Step 2: UDP <=> UTP. ATP + UDP <=> ADP + UTP (R00156, EC 2.7.4.6). Catalysed by nucleoside-diphosphate kinase: ndk.
Step 3: UTP <=> CTP. ATP + UTP + Ammonia <=> ADP + Orthophosphate + CTP (R00571, EC 6.3.4.2). Catalysed by CTP synthase: pyrG (Pla133_37040). Alternatively: ATP + UTP + L-Glutamine + H2O <=> ADP + Orthophosphate + CTP + L-Glutamate (R00573, EC 6.3.4.2). Catalysed by CTP synthase: pyrG.
Step 4: CTP <=> CDP. ATP + CDP <=> ADP + CTP (R00570, EC 2.7.4.6). Catalysed by nucleoside-diphosphate kinase: ndk.

ADP-LDmanHep biosynthesis, sedoheptulose-7P => ADP-LDmanHep (module M00064, complete in this genome)
Step 1: Sedoheptulose 7-phosphate <=> D-glycero-beta-D-manno-Heptose 7-phosphate (R05645, EC 5.3.1.28). Catalysed by D-sedoheptulose 7-phosphate isomerase: gmhA (Pla133_51920).
Step 2: D-glycero-beta-D-manno-Heptose 7-phosphate <=> D-glycero-beta-D-manno-Heptose 1,7-bisphosphate. ATP + D-glycero-beta-D-manno-Heptose 7-phosphate <=> ADP + D-glycero-beta-D-manno-Heptose 1,7-bisphosphate (R05646, EC 2.7.1.167). Catalysed by D-beta-D-heptose 7-phosphate kinase / D-beta-D-heptose 1-phosphate adenosyltransferase: hldE_4 (Pla133_40620); D-glycero-beta-D-manno-heptose-7-phosphate kinase: hldE_3 (Pla133_40380).
Step 3: D-glycero-beta-D-manno-Heptose 1,7-bisphosphate <=> D-glycero-beta-D-manno-Heptose 1-phosphate. D-glycero-beta-D-manno-Heptose 1,7-bisphosphate + H2O <=> D-glycero-beta-D-manno-Heptose 1-phosphate + Orthophosphate (R05647, EC 3.1.3.82). Catalysed by D-glycero-D-manno-heptose 1,7-bisphosphate phosphatase: gmhB (Pla133_23620).
Step 4: D-glycero-beta-D-manno-Heptose 1-phosphate <=> ADP-D-glycero-beta-D-manno-heptose. ATP + D-glycero-beta-D-manno-Heptose 1-phosphate <=> Diphosphate + ADP-D-glycero-beta-D-manno-heptose (R05644, EC 2.7.7.70). Catalysed by D-beta-D-heptose 7-phosphate kinase / D-beta-D-heptose 1-phosphate adenosyltransferase: hldE_4; D-glycero-beta-D-manno-heptose 1-phosphate adenylyltransferase: hldE_2 (Pla133_40370).
Step 5: ADP-D-glycero-beta-D-manno-heptose <=> ADP-L-glycero-beta-D-manno-heptose (R05176, EC 5.1.3.20). Catalysed by ADP-L-glycero-D-manno-heptose 6-epimerase: hldD (Pla133_44190).

Pentose phosphate pathway, oxidative phase, glucose-6P => ribulose-5P (module M00006, complete in this genome)
Step 1: beta-D-Glucose 6-phosphate <=> D-Glucono-1,5-lactone 6-phosphate. beta-D-Glucose 6-phosphate + NADP+ <=> D-Glucono-1,5-lactone 6-phosphate + NADPH + H+ (R02736, EC 1.1.1.363, 1.1.1.49). Catalysed by glucose-6-phosphate 1-dehydrogenase: zwf (Pla133_04210). Alternatively: beta-D-Glucose 6-phosphate + NAD+ <=> D-Glucono-1,5-lactone 6-phosphate + NADH + H+ (R10907, EC 1.1.1.363). Catalysed by glucose-6-phosphate 1-dehydrogenase: zwf.
Step 2: D-Glucono-1,5-lactone 6-phosphate <=> 6-Phospho-D-gluconate. D-Glucono-1,5-lactone 6-phosphate + H2O <=> 6-Phospho-D-gluconate (R02035, EC 3.1.1.31). Catalysed by 6-phosphogluconolactonase: pgl_1 (Pla133_04220).
Step 3: 6-Phospho-D-gluconate <=> D-Ribulose 5-phosphate. 6-Phospho-D-gluconate + NADP+ <=> D-Ribulose 5-phosphate + CO2 + NADPH + H+ (R01528, EC 1.1.1.44). Catalysed by 6-phosphogluconate dehydrogenase: gnd (Pla133_04230). Alternatively: 6-Phospho-D-gluconate + NAD+ <=> D-Ribulose 5-phosphate + CO2 + NADH + H+ (R10221, EC 1.1.1.343). Catalysed by 6-phosphogluconate dehydrogenase: gnd.

NAD biosynthesis, aspartate => quinolinate => NAD (module M00115, complete in this genome)
Step 1: L-Aspartate <=> Iminoaspartate. L-Aspartate + Oxygen <=> Iminoaspartate + Hydrogen peroxide (R00481, EC 1.4.3.16). Catalysed by L-aspartate oxidase: nadB (Pla133_39880).
Step 2: Iminoaspartate <=> Quinolinate. Quinolinate + 2 H2O + Orthophosphate <=> Iminoaspartate + Glycerone phosphate (R04292, EC 2.5.1.72). Catalysed by quinolinate synthase: nadA (Pla133_30900).
Step 3: Quinolinate <=> Nicotinate D-ribonucleotide. Nicotinate D-ribonucleotide + Diphosphate + CO2 <=> Quinolinate + 5-Phospho-alpha-D-ribose 1-diphosphate (R03348, EC 2.4.2.19). Catalysed by nicotinate-nucleotide pyrophosphorylase (carboxylating): nadC (Pla133_13700).
Step 4: Nicotinate D-ribonucleotide <=> Deamino-NAD+. ATP + Nicotinate D-ribonucleotide <=> Diphosphate + Deamino-NAD+ (R03005, EC 2.7.7.18). Catalysed by nicotinate-nucleotide adenylyltransferase: nadD (Pla133_21360).
Step 5: Deamino-NAD+ <=> NAD+. ATP + Deamino-NAD+ + Ammonia <=> AMP + Diphosphate + NAD+ (R00189, EC 6.3.1.5). Catalysed by NAD+ synthase: nadE_1 (Pla133_00660).

Biotin biosynthesis, pimeloyl-ACP/CoA => biotin (module M00123, complete in this genome)
Step 1: Pimeloyl-[acyl-carrier protein] <=> 8-Amino-7-oxononanoate. Pimeloyl-[acyl-carrier protein] + L-Alanine <=> 8-Amino-7-oxononanoate + Acyl-carrier protein + CO2 (R10124, EC 2.3.1.47). Catalysed by 8-amino-7-oxononanoate synthase: bioF (Pla133_50460).
Step 2: New starting compound: Pimeloyl-CoA <=> 8-Amino-7-oxononanoate. Pimeloyl-CoA + L-Alanine <=> 8-Amino-7-oxononanoate + CoA + CO2 (R03210, EC 2.3.1.47). Catalysed by 8-amino-7-oxononanoate synthase: bioF.
Step 3: 8-Amino-7-oxononanoate <=> 7,8-Diaminononanoate. S-Adenosyl-L-methionine + 8-Amino-7-oxononanoate <=> S-Adenosyl-4-methylthio-2-oxobutanoate + 7,8-Diaminononanoate (R03231, EC 2.6.1.62). Catalysed by adenosylmethionine---8-amino-7-oxononanoate aminotransferase: bioA (Pla133_50480).
Step 4: 7,8-Diaminononanoate <=> Dethiobiotin. ATP + 7,8-Diaminononanoate + CO2 <=> ADP + Orthophosphate + Dethiobiotin (R03182, EC 6.3.3.3). Catalysed by dethiobiotin synthetase: bioD (Pla133_50470).
Step 5: Dethiobiotin <=> Biotin. Dethiobiotin + Sulfur donor + 2 S-Adenosyl-L-methionine + 2 e- + 2 H+ <=> Biotin + 2 L-Methionine + 2 5'-Deoxyadenosine (R01078, EC 2.8.1.6). Catalysed by biotin synthase: bioB (Pla133_50450).

Molybdenum cofactor biosynthesis, GTP => molybdenum cofactor (module M00880, complete in this genome)
Step 1: GTP <=> (8S)-3',8-Cyclo-7,8-dihydroguanosine 5'-triphosphate. GTP + S-Adenosyl-L-methionine + Reduced acceptor <=> (8S)-3',8-Cyclo-7,8-dihydroguanosine 5'-triphosphate + 5'-Deoxyadenosine + L-Methionine + Acceptor (R09394, EC 4.1.99.22). Catalysed by GTP 3',8-cyclase: moaA_2 (Pla133_23600).
Step 2: (8S)-3',8-Cyclo-7,8-dihydroguanosine 5'-triphosphate <=> Precursor Z. (8S)-3',8-Cyclo-7,8-dihydroguanosine 5'-triphosphate + H2O <=> Precursor Z + Diphosphate (R11372, EC 4.6.1.17). Catalysed by cyclic pyranopterin monophosphate synthase: moaC2 (Pla133_24920).
Step 3: Precursor Z <=> Molybdopterin. Precursor Z + 2 Thiocarboxy-[sulfur-carrier protein] <=> Molybdopterin + 2 Sulfur-carrier protein (R09395, EC 2.8.1.12). Catalysed by MoaE-MoaD fusion protein: moaE1 (Pla133_30360).
Step 4: Molybdopterin <=> Adenylated molybdopterin. ATP + Molybdopterin <=> Diphosphate + Adenylated molybdopterin (R09726, EC 2.7.7.75). Catalysed by molybdopterin adenylyltransferase: mog (Pla133_16670).
Step 5: Adenylated molybdopterin <=> Molybdoenzyme molybdenum cofactor. Adenylated molybdopterin + Molybdate <=> Molybdoenzyme molybdenum cofactor + AMP + H2O (R09735, EC 2.10.1.1). Catalysed by molybdopterin molybdotransferase: moeA (Pla133_41500).

Adenine ribonucleotide biosynthesis, IMP => ADP,ATP (module M00049, complete in this genome)
Step 1: IMP <=> N6-(1,2-Dicarboxyethyl)-AMP. GTP + IMP + L-Aspartate <=> GDP + Orthophosphate + N6-(1,2-Dicarboxyethyl)-AMP (R01135, EC 6.3.4.4). Catalysed by adenylosuccinate synthase: purA (Pla133_41150).
Step 2: N6-(1,2-Dicarboxyethyl)-AMP <=> AMP. N6-(1,2-Dicarboxyethyl)-AMP <=> Fumarate + AMP (R01083, EC 4.3.2.2). Catalysed by adenylosuccinate lyase: purB.
Step 3: AMP <=> ADP. ATP + AMP <=> 2 ADP (R00127, EC 2.7.4.3). Catalysed by adenylate kinase: adk (Pla133_39260).
Step 4: ADP <=> ATP. ATP + NDP <=> ADP + Nucleoside triphosphate (R00331, EC 2.7.4.6). Catalysed by nucleoside-diphosphate kinase: ndk.

CMP-KDO biosynthesis, ribulose-5P => CMP-KDO (module M00063, complete in this genome)
Step 1: D-Ribulose 5-phosphate <=> D-Arabinose 5-phosphate. D-Arabinose 5-phosphate <=> D-Ribulose 5-phosphate (R01530, EC 5.3.1.13). Catalysed by arabinose-5-phosphate isomerase: kdsD (Pla133_00100).
Step 2: D-Arabinose 5-phosphate <=> 3-Deoxy-D-manno-octulosonate 8-phosphate. 3-Deoxy-D-manno-octulosonate 8-phosphate + Orthophosphate <=> Phosphoenolpyruvate + D-Arabinose 5-phosphate + H2O (R03254, EC 2.5.1.55). Catalysed by 2-dehydro-3-deoxyphosphooctonate aldolase (KDO 8-P synthase): kdsA (Pla133_41070).
Step 3: 3-Deoxy-D-manno-octulosonate 8-phosphate <=> 3-Deoxy-D-manno-octulosonate. 3-Deoxy-D-manno-octulosonate 8-phosphate + H2O <=> 3-Deoxy-D-manno-octulosonate + Orthophosphate (R03350, EC 3.1.3.45). Catalysed by 3-deoxy-D-manno-octulosonate 8-phosphate phosphatase (KDO 8-P phosphatase): kdsC (Pla133_00090).
Step 4: 3-Deoxy-D-manno-octulosonate <=> CMP-3-deoxy-D-manno-octulosonate. CTP + 3-Deoxy-D-manno-octulosonate <=> Diphosphate + CMP-3-deoxy-D-manno-octulosonate (R03351, EC 2.7.7.38). Catalysed by 3-deoxy-manno-octulosonate cytidylyltransferase (CMP-KDO synthetase): kpsU (Pla133_37030).

C1-unit interconversion, prokaryotes (module M00140, complete in this genome)
Step 1: Tetrahydrofolate <=> 5,10-Methylenetetrahydrofolate. 5,10-Methylenetetrahydrofolate + Glycine + H2O <=> Tetrahydrofolate + L-Serine (R00945, EC 2.1.2.1). Catalysed by glycine hydroxymethyltransferase: glyA (Pla133_25380).
Step 2: 5,10-Methylenetetrahydrofolate <=> 5,10-Methenyltetrahydrofolate. 5,10-Methylenetetrahydrofolate + NADP+ <=> 5,10-Methenyltetrahydrofolate + NADPH (R01220, EC 1.5.1.5). Catalysed by methylenetetrahydrofolate dehydrogenase (NADP+) / methenyltetrahydrofolate cyclohydrolase: folD (Pla133_22640).
Step 3: 5,10-Methenyltetrahydrofolate <=> 10-Formyltetrahydrofolate. 5,10-Methenyltetrahydrofolate + H2O <=> 10-Formyltetrahydrofolate + H+ (R01655, EC 3.5.4.9). Catalysed by methylenetetrahydrofolate dehydrogenase (NADP+) / methenyltetrahydrofolate cyclohydrolase: folD.
Step 4: 10-Formyltetrahydrofolate <=> Tetrahydrofolate. Tetrahydrofolate + Formate + ATP <=> ADP + Orthophosphate + 10-Formyltetrahydrofolate (R00943, EC 6.3.4.3). Catalysed by formate--tetrahydrofolate ligase: fhs (Pla133_42160).

Histidine degradation, histidine => N-formiminoglutamate => glutamate (module M00045, complete in this genome)
Step 1: L-Histidine <=> Urocanate. L-Histidine <=> Urocanate + Ammonia (R01168, EC 4.3.1.3). Catalysed by histidine ammonia-lyase: hutH (Pla133_19420).
Step 2: Urocanate <=> 4-Imidazolone-5-propanoate. 4-Imidazolone-5-propanoate <=> Urocanate + H2O (R02914, EC 4.2.1.49). Catalysed by urocanate hydratase: hutU (Pla133_19540).
Step 3: 4-Imidazolone-5-propanoate <=> N-Formimino-L-glutamate. 4-Imidazolone-5-propanoate + H2O <=> N-Formimino-L-glutamate (R02288, EC 3.5.2.7). Catalysed by imidazolonepropionase: hutI_2 (Pla133_35950).
Step 4: N-Formimino-L-glutamate <=> N-Formyl-L-glutamate. Reaction R02286.
Step 5: N-Formyl-L-glutamate <=> L-Glutamate. Reaction R00525.
* Alternative to steps 4-5: N-Formimino-L-glutamate <=> L-Glutamate. 5-Formiminotetrahydrofolate + L-Glutamate <=> Tetrahydrofolate + N-Formimino-L-glutamate (R02287, EC 2.1.2.5). Catalysed by glutamate formiminotransferase / 5-formyltetrahydrofolate cyclo-ligase: fchA (Pla133_14560).

Pantothenate biosynthesis, valine/L-aspartate => pantothenate (module M00119, complete in this genome)
Step 1: L-Valine <=> 3-Methyl-2-oxobutanoic acid. L-Valine + 2-Oxoglutarate <=> 3-Methyl-2-oxobutanoic acid + L-Glutamate (R01214, EC 2.6.1.42). Catalysed by branched-chain amino acid aminotransferase: ilvE (Pla133_28340), dat (Pla133_31180).
Step 2: 3-Methyl-2-oxobutanoic acid <=> 2-Dehydropantoate. 5,10-Methylenetetrahydrofolate + 3-Methyl-2-oxobutanoic acid + H2O <=> Tetrahydrofolate + 2-Dehydropantoate (R01226, EC 2.1.2.11). Catalysed by 3-methyl-2-oxobutanoate hydroxymethyltransferase: panB (Pla133_23110).
Step 3: 2-Dehydropantoate <=> (R)-Pantoate. Reaction R02472.
Step 4: New starting compound: L-Aspartate <=> beta-Alanine. L-Aspartate <=> beta-Alanine + CO2 (R00489, EC 4.1.1.11). Catalysed by aspartate 1-decarboxylase: panD (Pla133_21200).
Step 5: (R)-Pantoate + beta-Alanine <=> Pantothenate. ATP + (R)-Pantoate + beta-Alanine <=> AMP + Diphosphate + Pantothenate (R02473, EC 6.3.2.1). Catalysed by pantoate--beta-alanine ligase: panC (Pla133_33140).

Glycine cleavage system (module M00621, complete in this genome)
Step 1: Glycine + Lipoylprotein <=> [Protein]-S8-aminomethyldihydrolipoyllysine + CO2 (R03425, EC 1.4.4.2). Catalysed by glycine cleavage system P protein (glycine dehydrogenase): gcvP (Pla133_18860).
Step 2: [Protein]-S8-aminomethyldihydrolipoyllysine + Tetrahydrofolate <=> Dihydrolipoylprotein + 5,10-Methylenetetrahydrofolate + Ammonia (R04125, EC 2.1.2.10). Catalysed by glycine cleavage system T protein (aminomethyltransferase): gcvT_2 (Pla133_37280).
Step 3: Dihydrolipoylprotein <=> Lipoylprotein. Dihydrolipoylprotein + NAD+ <=> Lipoylprotein + NADH + H+ (R03815, EC 1.8.1.4). Catalysed by dihydrolipoyl dehydrogenase: lpd, lpd3, pdhD.
Step 4: From the substrate of step 2: Glycine + Tetrahydrofolate <=> Ammonia + 5,10-Methylenetetrahydrofolate. Glycine + Tetrahydrofolate + NAD+ <=> 5,10-Methylenetetrahydrofolate + Ammonia + CO2 + NADH + H+ (R01221, EC 1.4.1.27). Catalysed by glycine cleavage system P protein (glycine dehydrogenase): gcvP; dihydrolipoyl dehydrogenase: lpd, lpd3, pdhD; glycine cleavage system T protein (aminomethyltransferase): gcvT_2; glycine cleavage system H protein: gcvH (Pla133_37290).

Lipoic acid biosynthesis, plants and bacteria, octanoyl-ACP => dihydrolipoyl-E2/H (module M00881, complete in this genome)
Step 1: Octanoyl-[acp] <=> [Lipoyl-carrier protein E2]-N6-octanoyl-L-lysine. Octanoyl-[acp] + Lipoyl-carrier protein E2 <=> [Lipoyl-carrier protein E2]-N6-octanoyl-L-lysine + Acyl-carrier protein (R12427, EC 2.3.1.181). Catalysed by lipoyl(octanoyl) transferase: lipB (Pla133_47060).
Step 2: [Lipoyl-carrier protein E2]-N6-octanoyl-L-lysine <=> Enzyme N6-(dihydrolipoyl)lysine. [Lipoyl-carrier protein E2]-N6-octanoyl-L-lysine + [Fe-S] cluster scaffold protein carrying a [4Fe-4S]2+ cluster + 2 S-Adenosyl-L-methionine + 2 Reduced [2Fe-2S] ferredoxin + 8 H+ <=> Enzyme N6-(dihydrolipoyl)lysine + [Fe-S] cluster scaffold protein + 2 Hydrogen sulfide + 4 Fe2+ + 2 L-Methionine + 2 5'-Deoxyadenosine + 2 Oxidized [2Fe-2S] ferredoxin (R12423, EC 2.8.1.8). Catalysed by lipoyl synthase: lipA (Pla133_47130).
Step 3: From the substrate of step 1: Octanoyl-[acp] <=> [Glycine cleavage system H]-N6-octanoyl-L-lysine. Octanoyl-[acp] + Glycine cleavage system H <=> [Glycine cleavage system H]-N6-octanoyl-L-lysine + Acyl-carrier protein (R12428, EC 2.3.1.181). Catalysed by lipoyl(octanoyl) transferase: lipB; lipoyl(octanoyl) transferase: lipM (Pla133_37300).
Step 4: [Glycine cleavage system H]-N6-octanoyl-L-lysine <=> Dihydrolipoylprotein. [Glycine cleavage system H]-N6-octanoyl-L-lysine + [Fe-S] cluster scaffold protein carrying a [4Fe-4S]2+ cluster + 2 S-Adenosyl-L-methionine + 2 Reduced [2Fe-2S] ferredoxin + 8 H+ <=> Dihydrolipoylprotein + [Fe-S] cluster scaffold protein + 2 Hydrogen sulfide + 4 Fe2+ + 2 L-Methionine + 2 5'-Deoxyadenosine + 2 Oxidized [2Fe-2S] ferredoxin (R12424, EC 2.8.1.8). Catalysed by lipoyl synthase: lipA.

Coenzyme A biosynthesis, pantothenate => CoA (module M00120, complete in this genome)
Step 1: Pantothenate <=> D-4'-Phosphopantothenate. ATP + Pantothenate <=> ADP + D-4'-Phosphopantothenate (R03018, EC 2.7.1.33). Catalysed by type III pantothenate kinase: coaX (Pla133_38950).
Step 2: D-4'-Phosphopantothenate <=> (R)-4'-Phosphopantothenoyl-L-cysteine. Reaction R04230 or R04231.
Step 3: (R)-4'-Phosphopantothenoyl-L-cysteine <=> Pantetheine 4'-phosphate. Reaction R03269.
Step 4: Pantetheine 4'-phosphate <=> Dephospho-CoA. ATP + Pantetheine 4'-phosphate <=> Diphosphate + Dephospho-CoA (R03035, EC 2.7.7.3). Catalysed by pantetheine-phosphate adenylyltransferase: coaD (Pla133_16810).
Step 5: Dephospho-CoA <=> CoA. ATP + Dephospho-CoA <=> ADP + CoA (R00130, EC 2.7.1.24). Catalysed by dephospho-CoA kinase: coaE (Pla133_37380).

Pyruvate oxidation, pyruvate => acetyl-CoA (module M00307, complete in this genome)
Step 1: Pyruvate + Thiamin diphosphate => 2-(alpha-Hydroxyethyl)thiamine diphosphate. Pyruvate + Thiamin diphosphate <=> 2-(alpha-Hydroxyethyl)thiamine diphosphate + CO2 (R00014, EC 1.2.4.1). Catalysed by pyruvate dehydrogenase E1 component subunit alpha: Pla133_47090; pyruvate dehydrogenase E1 component: aceE (Pla133_21130).
Step 2: 2-(alpha-Hydroxyethyl)thiamine diphosphate + Enzyme N6-(lipoyl)lysine <=> [Dihydrolipoyllysine-residue acetyltransferase] S-acetyldihydrolipoyllysine + Thiamin diphosphate (R03270, EC 1.2.4.1). Catalysed by pyruvate dehydrogenase E1 component subunit alpha: Pla133_47090; pyruvate dehydrogenase E1 component: aceE.
Step 3: [Dihydrolipoyllysine-residue acetyltransferase] S-acetyldihydrolipoyllysine => Acetyl-CoA + Enzyme N6-(dihydrolipoyl)lysine. Acetyl-CoA + Enzyme N6-(dihydrolipoyl)lysine <=> CoA + [Dihydrolipoyllysine-residue acetyltransferase] S-acetyldihydrolipoyllysine (R02569, EC 2.3.1.12). Catalysed by pyruvate dehydrogenase E2 component (dihydrolipoyllysine-residue acetyltransferase): pdhC (Pla133_47100).
* Alternative to steps 1-3: Pyruvate <=> Acetyl-CoA. Pyruvate + CoA + NAD+ <=> Acetyl-CoA + CO2 + NADH + H+ (R00209, EC 1.2.1.104). Catalysed by pyruvate dehydrogenase E1 component subunit alpha: Pla133_47090; pyruvate dehydrogenase E1 component: aceE; dihydrolipoyl dehydrogenase: lpd, lpd3, pdhD; pyruvate dehydrogenase E2 component (dihydrolipoyllysine-residue acetyltransferase): pdhC. Alternatively: 2 Reduced ferredoxin + Acetyl-CoA + CO2 + 2 H+ <=> 2 Oxidized ferredoxin + Pyruvate + CoA (R01196, EC 1.2.7.11). Catalysed by 2-oxoglutarate/2-oxoacid ferredoxin oxidoreductase subunit alpha: korA; 2-oxoglutarate/2-oxoacid ferredoxin oxidoreductase subunit beta: korB.
Step 4: Enzyme N6-(dihydrolipoyl)lysine <=> Enzyme N6-(lipoyl)lysine. Reaction R07618 (lpd, lpd3, pdhD), as in step 3 of module M00011.

GDP-Man biosynthesis, Fru-6P => GDP-Man (module M01000, complete in this genome)
Step 1: D-Fructose 6-phosphate <=> D-Mannose 6-phosphate. D-Mannose 6-phosphate <=> D-Fructose 6-phosphate (R00772, EC 5.3.1.8). Catalysed by mannose-6-phosphate isomerase: gmuF (Pla133_07510).
Step 2: D-Mannose 6-phosphate <=> D-Mannose 1-phosphate (R01818, EC 5.4.2.8). Catalysed by phosphomannomutase: algC (Pla133_23490).
Step 3: D-Mannose 1-phosphate <=> GDP-mannose. GTP + D-Mannose 1-phosphate <=> Diphosphate + GDP-mannose (R00885, EC 2.7.7.13). Catalysed by mannose-1-phosphate guanylyltransferase: manC (Pla133_36240).

GDP-D-Rha biosynthesis, GDP-Man => GDP-D-Rha (module M01018, complete in this genome)
Step 1: GDP-mannose <=> GDP-4-dehydro-6-deoxy-D-mannose. GDP-mannose <=> GDP-4-dehydro-6-deoxy-D-mannose + H2O (R00888, EC 4.2.1.47). Catalysed by GDPmannose 4,6-dehydratase: gmd (Pla133_24830).
Step 2: GDP-4-dehydro-6-deoxy-D-mannose <=> GDP-6-deoxy-D-mannose. GDP-6-deoxy-D-mannose + NAD+ <=> GDP-4-dehydro-6-deoxy-D-mannose + NADH + H+ (R03397, EC 1.1.1.281). Catalysed by GDP-4-dehydro-6-deoxy-D-mannose reductase: rmd (Pla133_24840). Alternatively: GDP-6-deoxy-D-mannose + NADP+ <=> GDP-4-dehydro-6-deoxy-D-mannose + NADPH + H+ (R03399, EC 1.1.1.281). Catalysed by GDP-4-dehydro-6-deoxy-D-mannose reductase: rmd.

Phosphate acetyltransferase-acetate kinase pathway, acetyl-CoA => acetate (module M00579, complete in this genome)
Step 1: Acetyl-CoA <=> Acetyl phosphate. Acetyl-CoA + Orthophosphate <=> CoA + Acetyl phosphate (R00230, EC 2.3.1.8). Catalysed by phosphate acetyltransferase: eutD (Pla133_44850).
Step 2: Acetyl phosphate <=> Acetate. ATP + Acetate <=> ADP + Acetyl phosphate (R00315, EC 2.7.2.1). Catalysed by acetate kinase: pduW (Pla133_03300).

Phosphatidylethanolamine (PE) biosynthesis, PA => PS => PE (module M00093, complete in this genome)
Step 1: Phosphatidate <=> CDP-diacylglycerol. CTP + Phosphatidate <=> Diphosphate + CDP-diacylglycerol (R01799, EC 2.7.7.41). Catalysed by phosphatidate cytidylyltransferase: cdsA (Pla133_41130).
Step 2: CDP-diacylglycerol <=> Phosphatidylserine. Reaction R01800.
Step 3: Phosphatidylserine <=> Phosphatidylethanolamine. Phosphatidylserine <=> Phosphatidylethanolamine + CO2 (R02055, EC 4.1.1.65). Catalysed by phosphatidylserine decarboxylase: psd (Pla133_40160).
